One subsystem of Path2Models BMID000000142420, a genome-scale metabolic model of Synechococcus sp. PCC 7502: 3 reactions and 3 genes.
The model assigns no subsystems; reactions are grouped by the KEGG pathway of their KEGG reaction, so a group may be only a fragment of its pathway. Arrows are two-way because the pipeline did not curate directions.

1. L-Alanine:NAD+ oxidoreductase (deaminating), EC 1.4.1.1
   H2O + L-alanine zwitterion + NAD(+) <=> H(+) + NADH(2-) + NH4(+) + pyruvate  (intracellular)
   Genes: Syn7502_02548

2. L-glutamate:NAD+ oxidoreductase (deaminating), EC 1.4.1.2, 1.4.1.3, 1.4.1.4
   H2O + NAD(+) + L-glutamate <=> H(+) + NADH(2-) + NH4(+) + 2-oxoglutarate  (intracellular)
   Genes: Syn7502_01352

3. ATP:acetate phosphotransferase, EC 2.7.2.1, 2.7.2.15
   acetyl phosphate(2-) + ADP <=> acetate + ATP  (intracellular)
   Genes: Syn7502_03354

Subsystem: Taurine and hypotaurine metabolism